AGORA2 Salmonella enterica subsp enterica serovar Agona str 34 H 09: Lysine metabolism
Organism: Salmonella enterica subsp enterica serovar Agona str 34 H 09
22 reactions and 24 genes.

reaction | equation | compartment | EC | gene rule | PMID
2-oxodipate:lipoamide 2-oxidoreductase(decarboxylating and acceptor-succinylating) | 2-oxoadipate(2-) + CoA + NAD+ -> CO2 + glutaryl-CoA(5-) + NADH | cytosol | - | WP_000972961.1 | -
Lysine biosynthesis AAA pathway 2/AcetylCoA to Lysine | N2-Acetyl-L-aminoadipyl-delta-phosphate + NADPH -> N2-Acetyl-L-aminoadipate semialdehyde + NADP+ + phosphate | cytosol | - | WP_000799940.1 or WP_001289141.1 or SA34_RS15140 | -
N2-(D-1-carboxylethyl)-L-lysine:NADP+ oxidoreductase (L-lysine-forming) | H2O + Lysopine + NADP+ <-> H+ + L-lysine + NADPH + Pyruvate | cytosol | - | WP_000412193.1 or SA34_RS08710 | -
Lysine 2,3-aminomutase (EC 5.4.3.2) | L-lysine <-> (3S)-3,6-Diaminohexanoate | cytosol | 5.4.3.2 | SA34_RS13270 | -
lysine decarboxylase | H+ + L-lysine -> 1,5-Diaminopentane + CO2 | cytosol | 4.1.1.18 | (WP_000978690.1 or WP_001278580.1) or SA34_RS16530 or SA34_RS23535 | -
Cadaverine aminotranferase | 1,5-Diaminopentane + 2-Oxoglutarate -> L-glutamate + H2O + H+ + Piperideine | cytosol | - | - | -
5-aminopentanoate:2-oxoglutarate aminotransferase | 5-Aminopentanoate + 2-Oxoglutarate <-> L-glutamate + 5-Oxopentanoate | cytosol | 2.6.1.48 | - | -
succinyldiaminopimelate transaminase | 2-Oxoglutarate + N-Succinyl-LL-2,6-diaminoheptanedioate <-> L-glutamate + N-Succinyl-2-L-amino-6-oxoheptanedioate | cytosol | 2.6.1.17 | 1265641.3.3124_8.peg | -
glutarate-semialdehyde:NAD+ oxidoreductase | H2O + NAD+ + 5-Oxopentanoate <-> Glutarate + 2 H+ + NADH | cytosol | 1.2.1.20 | - | -
glutaryl-CoA synthetase | ATP + CoA + Glutarate -> ADP + glutaryl-CoA(5-) + phosphate | cytosol | 6.2.1.6 | - | -
Piperideine dehydrogenase | 2 H2O + NAD+ + Piperideine -> 5-Aminopentanoate + H+ + NADH | cytosol | 1.5.1 | - | -
Lysine racemase | L-lysine <-> D-lysine | cytosol | - | SA34_RS07855 or SA34_RS23800 | -
D-2,6-Diaminohexanoic acid 5,6-aminomutase | D-lysine <-> 2,5-Diaminohexanoate | cytosol | - | WP_000045270.1 | -
4-hydroxy-tetrahydrodipicolinate synthase | L-Aspartate 4-semialdehyde + Pyruvate <-> 4-hydroxy-tetrahydrodipicolinate + H2O + H+ | cytosol | - | 1265641.3.2003.peg | -
4-hydroxy-tetrahydrodipicolinate reductase | 4-hydroxy-tetrahydrodipicolinate + H+ + NADH <-> H2O + NAD+ + 2,3,4,5-Tetrahydrodipicolinate | cytosol | - | 1265641.3.1077.peg | -
tetrahydrodipicolinate succinylase | H2O + Succinyl-CoA + 2,3,4,5-Tetrahydrodipicolinate -> CoA + N-Succinyl-2-L-amino-6-oxoheptanedioate | cytosol | 2.3.1.117 | 1265641.3.3677.peg | -
N-acetyl-L,L-diaminopimelate deacetylase | H2O + N6-Acetyl-LL-2,6-diaminoheptanedioate <-> LL-2,6-Diaminoheptanedioate + Acetate | cytosol | 3.5.1.47 | 1265641.3.3751_17.peg | -
diaminopimelate epimerase | LL-2,6-Diaminoheptanedioate <-> meso-2,6-Diaminoheptanedioate | cytosol | 5.1.1.7 | WP_001160671.1 or SA34_RS23970 | -
diaminopimelate decarboxylase | meso-2,6-Diaminoheptanedioate + H+ -> CO2 + L-lysine | cytosol | 4.1.1.20 | 1265641.3.4325_21.peg | -
HMR 6975 | S-Adenosyl-L-methionine + Peptidyl-L-lysine -> Protein N6-Methyl-L-Lysine + S-Adenosyl-L-homocysteine | cytosol | 2.1.1.43 | SA34_RS16795 | -
S-Adenosyl-L-Methionine:Cytochrome-C-L-Lysine N6-Methyltransferase | Protein N6-Methyl-L-Lysine + S-Adenosyl-L-methionine -> Protein N6,N6-dimethyl-L-lysine + S-Adenosyl-L-homocysteine | cytosol | 2.1.1.43 | SA34_RS16795 | -
succinyl-diaminopimelate desuccinylase | H2O + N-Succinyl-LL-2,6-diaminoheptanedioate -> LL-2,6-Diaminoheptanedioate + Succinate | cytosol | 3.5.1.18 | 1265641.3.1997.peg | -

Genes: WP_000972961.1, 1265641.3.1077.peg, 1265641.3.2003.peg, WP_000799940.1, WP_001289141.1, SA34_RS15140, WP_000412193.1, SA34_RS08710, WP_000045270.1, 1265641.3.3751_17.peg, 1265641.3.4325_21.peg, WP_001160671.1, SA34_RS23970, SA34_RS16795, SA34_RS13270, WP_000978690.1, WP_001278580.1, SA34_RS16530, SA34_RS23535, SA34_RS07855, SA34_RS23800, 1265641.3.1997.peg, 1265641.3.3124_8.peg, 1265641.3.3677.peg